P. pastoris model iMT1026 v3 (27410/group-assignment-2021-group-8-malonic-acid-in-k-phaffii): Transport, Mitochondrial
Organism: Komagataella phaffii GS115
153 reactions and 27 genes.

1. Average fatty acyl-CoA transport into mitochondria (FARCOAtm)
   Average acyl-CoA [cytosol] ⇌ Average acyl-CoA [mitochondria]

2. Average fatty acid transport into mitochondria (FACOAtm)
   Average fatty acid [cytosol] ⇌ Average fatty acid [mitochondria]

3. Cardiolipin transport to cytosol for phospholipid composition (CLPNtm)
   Cardiolipin, yeast-specific [mitochondria] ⇌ Cardiolipin, yeast-specific [cytosol]

4. 3-Carboxy-4-methyl-2-oxopentanoate transport, diffusion, mitochondrial (3C4MOPtm)
   3-Carboxy-4-methyl-2-oxopentanoate [cytosol] ⇌ 3-Carboxy-4-methyl-2-oxopentanoate [mitochondria]

5. 4-aminobutanal mitochondrial transport via diffusion (4ABUTNtm)
   4-Aminobutanal [cytosol] ⇌ 4-Aminobutanal [mitochondria]

6. 4-aminobutanoate mitochondrial transport via diffusion (4ABUTtm)
   4-Aminobutanoate [cytosol] ⇌ 4-Aminobutanoate [mitochondria]

7. 4-hydroxy-2-oxoglutarate mitochondrial transport via diffusion (4H2OGLTtm)
   4-Hydroxy-2-oxoglutarate [cytosol] ⇌ 4-Hydroxy-2-oxoglutarate [mitochondria]

8. trans-4-hydroxy-L-proline mitochondrial transport via diffusion (4HPRO_LTtm)
   trans-4-Hydroxy-L-proline [cytosol] ⇌ trans-4-Hydroxy-L-proline [mitochondria]

9. adenine reversible transport, mitochondria (ADEtm)
   Adenine [cytosol] ⇌ Adenine [mitochondria]

10. arginine mitochondrial transport via proton symport (ARGt2m)
   H+ [cytosol] + L-Arginine [cytosol] → H+ [mitochondria] + L-Arginine [mitochondria]

11. asparagine mitochondrial transport via proton transport (ASNt2m)
   H+ [cytosol] + L-Asparagine [cytosol] → H+ [mitochondria] + L-Asparagine [mitochondria]

12. L-asparagine transport, mitochondrial (ASNtm)
   L-Asparagine [cytosol] ⇌ L-Asparagine [mitochondria]
   Genes: PAS_chr3_0434

13. L-erythro-4-hydroxyglutamate mitochondrial transport via diffusion (E4HGLUtm)
   L-erythro-4-Hydroxyglutamate [cytosol] ⇌ L-erythro-4-Hydroxyglutamate [mitochondria]

14. D-erythrose 4-phosphate mtiochondrial transport via diffusion (E4Ptm)
   D-Erythrose 4-phosphate [cytosol] ⇌ D-Erythrose 4-phosphate [mitochondria]

15. Formate transport, nuclear (FORtrn)
   Formate [mitochondria] → Formate [cytosol]

16. guanosine facilated transport in mitochondria (GSNtm)
   H+ [cytosol] + Guanosine [cytosol] → H+ [mitochondria] + Guanosine [mitochondria]

17. guanine mitochondrial transport via diffusion (GUAtm)
   Guanine [cytosol] ⇌ Guanine [mitochondria]

18. indole-3-acetate mitochondrial transport via diffusion (IND3ACtm)
   Indole-3-acetate [cytosol] ⇌ Indole-3-acetate [mitochondria]

19. L-lactate transport, mitochondrial (L_LACtm)
   H+ [cytosol] + L-Lactate [cytosol] → H+ [mitochondria] + L-Lactate [mitochondria]

20. Lysine mitochondrial transport via proton symport (LYSt2m)
   H+ [cytosol] + L-Lysine [cytosol] → H+ [mitochondria] + L-Lysine [mitochondria]

21. histidine mitochondrial transport via proton symport (HISt2m)
   H+ [cytosol] + L-Histidine [cytosol] → H+ [mitochondria] + L-Histidine [mitochondria]

22. NMN mitochondrial transport via proton symport (NMNt2m)
   H+ [cytosol] + Nicotinamide D-ribonucleotide [cytosol] → H+ [mitochondria] + Nicotinamide D-ribonucleotide [mitochondria]

23. panthetheine 4'-phosphate reversible mitochondrial transport (PAN4Ptm)
   Pantetheine 4'-phosphate [cytosol] ⇌ Pantetheine 4'-phosphate [mitochondria]

24. Adenosine 3',5'-bisphosphate mitochondrial transport (PAPtm)
   Adenosine 3',5'-bisphosphate [cytosol] ⇌ Adenosine 3',5'-bisphosphate [mitochondria]

25. Phenylalanine mitochondrial transport via proton symport (PHEt2m)
   H+ [cytosol] + L-Phenylalanine [cytosol] → H+ [mitochondria] + L-Phenylalanine [mitochondria]

26. PRPP reversible transport, mitochondrial (PRPPtm)
   5-Phospho-alpha-D-ribose 1-diphosphate [cytosol] ⇌ 5-Phospho-alpha-D-ribose 1-diphosphate [mitochondria]

27. Quinolinate reversible mitochondrial transport (QULNtm)
   Quinolinate [cytosol] ⇌ Quinolinate [mitochondria]

28. Riboflavin reversible mitochondrial transport (RIBFLVtm)
   Riboflavin [cytosol] → Riboflavin [mitochondria]

29. tryptophan mitochondrial transport via proton symport (TRPt2m)
   H+ [cytosol] + L-Tryptophan [cytosol] → H+ [mitochondria] + L-Tryptophan [mitochondria]

30. Farnesyl diphosphate transport into mitochondria (FRDPtm)
   Farnesyl diphosphate [cytosol] ⇌ Farnesyl diphosphate [mitochondria]

31. 2-Dehydro-3-deoxy-D-arabino-heptonate7-phohsphate mitochondrial transport via diffusion (2DDA7Ptm)
   2-Dehydro-3-deoxy-D-arabino-heptonate 7-phosphate [cytosol] ⇌ 2-Dehydro-3-deoxy-D-arabino-heptonate 7-phosphate [mitochondria]

32. 2-oxoadipate transport out of mitochondria via diffusion (2OXOADPtim)
   2-Oxoadipate [mitochondria] → 2-Oxoadipate [cytosol]

33. 2-oxoadipate shuttle (cytosol/mitochondria) (2OXOADPTm)
   2-Oxoglutarate [cytosol] + 2-Oxoadipate [mitochondria] ⇌ 2-Oxoglutarate [mitochondria] + 2-Oxoadipate [cytosol]
   Genes: PAS_chr3_0040

34. 2-oxodicarboylate transporter, mitochondrial (OXO2Ctm)
   2-Oxoglutarate [mitochondria] + Oxaloglutarate [cytosol] ⇌ 2-Oxoglutarate [cytosol] + Oxaloglutarate [mitochondria]
   Genes: PAS_chr3_0040

35. alpha-ketoglutarate/malate transporter (AKGMALtm)
   L-Malate [cytosol] + 2-Oxoglutarate [mitochondria] → 2-Oxoglutarate [cytosol] + L-Malate [mitochondria]
   Genes: PAS_chr3_0040

36. malate/succinate mitochondrial shuttle (MALSUCCtm)
   L-Malate [cytosol] + Succinate [mitochondria] ⇌ L-Malate [mitochondria] + Succinate [cytosol]
   Genes: PAS_chr1-1_0401 or PAS_chr4_0877

37. citrate transport, mitochondrial (CITtam)
   L-Malate [mitochondria] + Citrate [cytosol] ⇌ L-Malate [cytosol] + Citrate [mitochondria]
   Genes: PAS_chr3_0177 or PAS_chr1-4_0420 or PAS_chr3_0769

38. citrate transport, mitochondrial (CITtbm)
   Citrate [cytosol] + Phosphoenolpyruvate [mitochondria] ⇌ Phosphoenolpyruvate [cytosol] + Citrate [mitochondria]
   Genes: PAS_chr3_0177

39. citrate transport, mitochondrial (CITtcm)
   Isocitrate [mitochondria] + Citrate [cytosol] ⇌ Isocitrate [cytosol] + Citrate [mitochondria]
   Genes: PAS_chr3_0177 or PAS_chr3_0769

40. malate transport, mitochondrial (MALtm)
   Phosphate [mitochondria] + L-Malate [cytosol] → Phosphate [cytosol] + L-Malate [mitochondria]
   Genes: PAS_chr1-1_0402 or PAS_chr4_0877

41. succinate transport, mitochondrial (SUCCtm)
   Phosphate [mitochondria] + Succinate [cytosol] → Phosphate [cytosol] + Succinate [mitochondria]
   Genes: PAS_chr4_0877

42. succinate-fumarate transport, mitochondrial (SUCFUMtm)
   Fumarate [mitochondria] + Succinate [cytosol] → Succinate [mitochondria] + Fumarate [cytosol]
   Genes: PAS_chr4_0877 or PAS_chr4_0688 or PAS_chr2-1_0166

43. fumarate reductase, cytosolic/mitochondrial (FRDcm), EC 1.3.99.1
   FADH2 [mitochondria] + Fumarate [cytosol] → FAD [mitochondria] + Succinate [cytosol]
   Genes: PAS_chr3_0225

44. 3-(4-hydroxyphenyl)pyruvate mitochondrial transport via proton symport (34HPPt2m)
   H+ [cytosol] + 3-(4-Hydroxyphenyl)pyruvate [cytosol] → H+ [mitochondria] + 3-(4-Hydroxyphenyl)pyruvate [mitochondria]

45. 3-Octaprenyl-4-hydroxybenzoate mitochondrial transport (3OPHB_5tm)
   3-Hexaprenyl-4-hydroxybenzoate [cytosol] ⇌ 3-Hexaprenyl-4-hydroxybenzoate [mitochondria]

46. 4-Aminobenzoate mitochondrial transport via diffusion (4ABZtm)
   4-Aminobenzoate [cytosol] ⇌ 4-Aminobenzoate [mitochondria]

47. O-acetylcarnintine transport into mitochondria via diffusion (ACRNtm)
   O-Acetylcarnitine [cytosol] → O-Acetylcarnitine [mitochondria]

48. ADP/ATP transporter, mitochondrial (ATPtm_H)
   ADP [cytosol] + ATP [mitochondria] → ATP [cytosol] + ADP [mitochondria]
   Genes: PAS_chr4_0210

49. L-carnitine transport out of mitochondria via diffusion (CRNtim)
   Carnitine [mitochondria] → Carnitine [cytosol]

50. dhnpt mitochondrial transport (DHNPTtm), EC 5.1.99.
   Dihydroneopterin [cytosol] ⇌ Dihydroneopterin [mitochondria]

51. Dihydropteroate mitochondrial transport via diffusion (DHPTtm)
   Dihydropteroate [cytosol] ⇌ Dihydropteroate [mitochondria]

52. D-lactate transport, mitochondrial (D_LACtm)
   H+ [cytosol] + D-Lactate [cytosol] → H+ [mitochondria] + D-Lactate [mitochondria]

53. D-lactate/pyruvate antiport, mitochondrial (D_LACt2m)
   Pyruvate [mitochondria] + D-Lactate [cytosol] ⇌ Pyruvate [cytosol] + D-Lactate [mitochondria]

54. pyruvate mitochondrial transport via proton symport (PYRt2m)
   H+ [cytosol] + Pyruvate [cytosol] → H+ [mitochondria] + Pyruvate [mitochondria]

55. glycoaldehyde mitochondrial transport (GCALDtm)
   Glycolaldehyde [cytosol] ⇌ Glycolaldehyde [mitochondria]

56. indole-3-acetaldehyde mitochondrial transport via diffusion (ID3ACALDtm)
   Indole-3-acetaldehyde [cytosol] ⇌ Indole-3-acetaldehyde [mitochondria]

57. pantothenate mitochondrial transport (PANTtm)
   (R)-Pantoate [cytosol] ⇌ (R)-Pantoate [mitochondria]

58. phosphatidate reversible transport, mitochondrial, yeast-specific (PAtm_PP)
   Phosphatidate, yeast-specific [cytosol] ⇌ Phosphatidate, yeast-specific [mitochondria]

59. phosphate transporter, mitochondrial (PIt2m)
   H+ [cytosol] + Phosphate [cytosol] ⇌ H+ [mitochondria] + Phosphate [mitochondria]
   Genes: PAS_chr1-4_0615

60. 2-Methylbutanal transport (mitochondrial) (2MBALDtm)
   2-Methylbutanal [cytosol] ⇌ 2-Methylbutanal [mitochondria]

61. 2-methyl-1-butanol transport (mitochondrial) (2MBTOHtm)
   2-methyl-1-butanol [cytosol] ⇌ 2-methyl-1-butanol [mitochondria]

62. 2-methylpropanal transport (mitochondrial) (2MPPALtm)
   2-methylpropanal [cytosol] ⇌ 2-methylpropanal [mitochondria]

63. 3-Hexaprenyl-4,5-dihydroxybenzoate transport, mitochondrial (3DH5HPBtm)
   3-Hexaprenyl-4,5-dihydroxybenzoate [cytosol] ⇌ 3-Hexaprenyl-4,5-dihydroxybenzoate [mitochondria]

64. 3-methylbutanal transport (mitochondrial) (3MBALDtm)
   3-Methylbutanal [cytosol] ⇌ 3-Methylbutanal [mitochondria]

65. CTP/CMP antiport (CTPtm)
   2 H+ [cytosol] + CTP [cytosol] + CMP [mitochondria] → 2 H+ [mitochondria] + CMP [cytosol] + CTP [mitochondria]
   Genes: PAS_chr1-4_0423

66. isoamyl alcohol transport (mitochondrial) (IAMOHtm)
   Isoamyl alcohol [cytosol] ⇌ Isoamyl alcohol [mitochondria]

67. isobutyl alcohol transport (mitochondrial) (IBUTOHtm)
   Isobutyl alcohol [cytosol] ⇌ Isobutyl alcohol [mitochondria]

68. Tryptophol transport (mitochondrial) (IND3ETHtm)
   Indole-3-ethanol [cytosol] ⇌ Indole-3-ethanol [mitochondria]

69. Isopentenyl diphosphate transport, mitochondrial (IPDPtm)
   Isopentenyl diphosphate [cytosol] ⇌ Isopentenyl diphosphate [mitochondria]

70. Phenylacetaldehyde transport (mitochondrial) (PACALDtm)
   Phenylacetaldehyde [cytosol] ⇌ Phenylacetaldehyde [mitochondria]

71. all-trans-Pentaprenyl diphosphate transport, mitochondrial (PENDPtm)
   All trans Pentaprenyl diphosphate [cytosol] ⇌ All trans Pentaprenyl diphosphate [mitochondria]

72. Glutamate transport (uniporter), mitochondrial (GLUt7m)
   L-Glutamate [cytosol] → L-Glutamate [mitochondria]
   Genes: PAS_chr3_0434

73. Thiamine diphosphate transport, mitochondria (THMPPt2m)
   Thiamine diphosphate [cytosol] → Thiamine diphosphate [mitochondria]
   Genes: PAS_chr3_0756

74. 10-Formyltetrahydrofolate mitochondrial transport via diffusion (10FTHFtm)
   10-Formyltetrahydrofolate [cytosol] ⇌ 10-Formyltetrahydrofolate [mitochondria]

75. 5-Methyltetrahydrofolate mitochondrial transport via diffusion (5MTHFtm)
   5-Methyltetrahydrofolate [cytosol] ⇌ 5-Methyltetrahydrofolate [mitochondria]

76. L-glutamine transport via electroneutral transporter (GLNtm)
   L-Glutamine [cytosol] ⇌ L-Glutamine [mitochondria]
   Genes: PAS_chr3_0434

77. glycine passive transport to mitochondria (GLYtm)
   Glycine [cytosol] ⇌ Glycine [mitochondria]
   Genes: PAS_chr3_0434

78. Propionate transport, diffusion (PPAtm)
   Propionate [cytosol] ⇌ Propionate [mitochondria]

79. 5,6,7,8-Tetrahydrofolate transport, diffusion, mitochondrial (THFtm)
   Tetrahydrofolate [cytosol] ⇌ Tetrahydrofolate [mitochondria]

80. Valine reversible mitochondrial transport (VALt5m)
   L-Valine [cytosol] → L-Valine [mitochondria]
   Genes: PAS_chr3_0434

81. Glutathione disulfide Mitochondrial permease (GTHOXtm)
   Oxidized glutathione [cytosol] ⇌ Oxidized glutathione [mitochondria]

82. h2s transport (diffusion) (H2Stm)
   Hydrogen sulfide [mitochondria] ⇌ Hydrogen sulfide [cytosol]
   Genes: PAS_chr1-1_0081

83. Nicotinamine Mitochondrial permease (NCAMtm)
   Nicotinamide [cytosol] ⇌ Nicotinamide [mitochondria]

84. O-acetyl-L-homoserine mitochondrial permease (ACHMStm)
   O-Acetyl-L-homoserine [cytosol] ⇌ O-Acetyl-L-homoserine [mitochondria]

85. L-homoserine mitochondrial permease (HOMtm)
   L-Homoserine [mitochondria] ⇌ L-Homoserine [cytosol]

86. orotate mitochondrial permease (OROTtm)
   Orotate [cytosol] ⇌ Orotate [mitochondria]

87. L-methionine mitochondrial permease (METtm)
   L-Methionine [mitochondria] → L-Methionine [cytosol]
   Genes: PAS_chr3_0434

88. L-tryptophan transport (TRPtm)
   L-Tryptophan [cytosol] → L-Tryptophan [mitochondria]
   Genes: PAS_chr3_0434

89. L-tyrosine transport (TYRtm)
   L-Tyrosine [cytosol] → L-Tyrosine [mitochondria]
   Genes: PAS_chr3_0434

90. L-cysteine mitochondrial permease (CYStm)
   L-Cysteine [cytosol] ⇌ L-Cysteine [mitochondria]
   Genes: PAS_chr3_0434

91. sulfur diffusion (Stm)
   Sulfur [cytosol] ⇌ Sulfur [mitochondria]

92. 1-Pyrroline-5-carboxylate transport into mitochondria (1PYR5Ctm)
   1-Pyrroline-5-carboxylate [mitochondria] ⇌ 1-Pyrroline-5-carboxylate [cytosol]

93. 4-Methyl-2-oxopentanoate transport into mitochondria (4MOPtm)
   4-Methyl-2-oxopentanoate [cytosol] ⇌ 4-Methyl-2-oxopentanoate [mitochondria]

94. 5,10-methenyltetrahydrofolate mitochondrial permease (METHFtm)
   5,10-Methenyltetrahydrofolate [cytosol] → 5,10-Methenyltetrahydrofolate [mitochondria] Closed in the default model.

95. Glutathione transport into mitochondria (GTHRDtm)
   Reduced glutathione [mitochondria] ⇌ Reduced glutathione [cytosol]

96. O-acetyl-L-serine mitochondrial permease (ACSERtm)
   O-Acetyl-L-serine [cytosol] ⇌ O-Acetyl-L-serine [mitochondria]

97. N2-acetyl-L-ornithine mitochondrial permease (ACORNtm)
   N-Acetylornithine [cytosol] → N-Acetylornithine [mitochondria] Closed in the default model.

98. acetoacetate mitochondrial membrane diffusion (ACACtm)
   Acetoacetate [cytosol] ⇌ Acetoacetate [mitochondria]

99. Mitochondrial NAD+ transporter, involved in the transport of NAD+ into the mitochondria (NADtm)
   NAD+ [cytosol] ⇌ NAD+ [mitochondria]
   Genes: PAS_chr2-1_0419 or PAS_chr3_0099

100. Fe2 transport into mitochondria via diffusion (FEt1m)
   Fe2+ [cytosol] ⇌ Fe2+ [mitochondria]

101. dihydroorotate mitochondrial permease (DHORtm)
   (S)-Dihydroorotate [cytosol] ⇌ (S)-Dihydroorotate [mitochondria]

102. L-threonine mitochondrial permease (THRtm)
   L-Threonine [cytosol] → L-Threonine [mitochondria]
   Genes: PAS_chr3_0434

103. Mitochondrial membrane transporter (2HETHPPtm)
   2-(alpha-Hydroxyethyl)thiamine diphosphate [cytosol] ⇌ 2-(alpha-Hydroxyethyl)thiamine diphosphate [mitochondria]
   Genes: PAS_chr3_0756

104. (S)-Methylmalonate semialdehyde transport to the mitochondria (2MOPtm)
   (S)-Methylmalonate semialdehyde [cytosol] ⇌ (S)-Methylmalonate semialdehyde [mitochondria]

105. Acetyl-CoA mitochondrial permease (ACCOAtm)
   Acetyl-CoA [mitochondria] → Acetyl-CoA [cytosol] Closed in the default model.

106. 2-acetolactate mitochondrial permease (ALACtm)
   (S)-2-Acetolactate [mitochondria] ⇌ (S)-2-Acetolactate [cytosol]

107. carbamoyl phosphate mitochondrial permease (CBPtm)
   Carbamoyl phosphate [cytosol] ⇌ Carbamoyl phosphate [mitochondria]

108. coproporphyrinogen III mitochondrial permease (CPPPG3tm)
   Coproporphyrinogen III [cytosol] ⇌ Coproporphyrinogen III [mitochondria]

109. Homocitrate transport into mitochondria (HCITtm)
   Homocitrate [cytosol] ⇌ Homocitrate [mitochondria]

110. lactaldehyd mitochondrial permease (LCADtm)
   L-Lactaldehyde [cytosol] ⇌ L-Lactaldehyde [mitochondria]

111. L-kynurenine mitochondrial permease (LKYNRtm)
   L-Kynurenine [cytosol] ⇌ L-Kynurenine [mitochondria]

112. L-Serine mitochondrial permease (SERtm)
   L-Serine [cytosol] → L-Serine [mitochondria]
   Genes: PAS_chr3_0434

113. trans,trans,cis-Geranylgeranyl diphosphate transport into mitochondria (TTC_GGDPtm)
   trasn,trans,cis-Geranylgeranyl diphosphate [cytosol] ⇌ trasn,trans,cis-Geranylgeranyl diphosphate [mitochondria]

114. (R)-2,3-Dihydroxy-3-methylpentanoate mitochondrial transport (23DHMPtm)
   (R)-2,3-Dihydroxy-3-methylpentanoate [mitochondria] ⇌ (R)-2,3-Dihydroxy-3-methylpentanoate [cytosol]

115. dihydrofolate reversible mitochondrial transport (DHFtm)
   7,8-Dihydrofolate [cytosol] ⇌ 7,8-Dihydrofolate [mitochondria]

116. L-proline transport, mitochondrial (PROtm)
   L-Proline [cytosol] ⇌ L-Proline [mitochondria]
   Genes: PAS_chr3_0434

117. all-trans-Hexaprenyl diphosphate Mitochondrial permease (HEXDPtm)
   all-trans-Hexaprenyl diphosphate [cytosol] ⇌ all-trans-Hexaprenyl diphosphate [mitochondria]

118. Acyl carrier protein transport, mitochondrial (ACPtm)
   acyl carrier protein [mitochondria] ⇌ acyl carrier protein [cytosol]

119. 2-Dehydropantoate mitochondrial transport (2DHPtm)
   2-Dehydropantoate [cytosol] ⇌ 2-Dehydropantoate [mitochondria]

120. 2-Isopropylmalate transport, diffusion, mitochondrial (3C3HMPtm)
   3-Carboxy-3-hydroxy-4-methylpentanoate [cytosol] ⇌ 3-Carboxy-3-hydroxy-4-methylpentanoate [mitochondria]

121. 3-methyl-2-oxobutanoate transport, diffusion, mitochondrial (3MOBtm)
   3-Methyl-2-oxobutanoate [cytosol] ⇌ 3-Methyl-2-oxobutanoate [mitochondria]

122. 3-Methyl-2-oxopentanoate transport, diffusion, mitochondrial (3MOPtm)
   (S)-3-Methyl-2-oxopentanoate [cytosol] ⇌ (S)-3-Methyl-2-oxopentanoate [mitochondria]

123. 4-Hydroxybenzoate mitochondrial transport (4HBZtm)
   4-Hydroxybenzoate [cytosol] ⇌ 4-Hydroxybenzoate [mitochondria]

124. 5-Aminolevulinate mitochondrial transport (5AOPtm)
   5-Aminolevulinate [cytosol] ⇌ 5-Aminolevulinate [mitochondria]

125. acetaldehyde mitochondrial diffusion (ACALDtm)
   Acetaldehyde [mitochondria] ⇌ Acetaldehyde [cytosol]

126. acetate transport, mitochondrial (ACtm)
   Acetate [cytosol] ⇌ Acetate [mitochondria]

127. S-adenosyl-L-homocysteine reversible transport, mitochondrial (AHCYStm)
   S-Adenosyl-L-homocysteine [cytosol] ⇌ S-Adenosyl-L-homocysteine [mitochondria]

128. S-Adenosyl-L-methionine reversible transport, mitochondrial (AMETtm)
   S-Adenosyl-L-methionine [cytosol] ⇌ S-Adenosyl-L-methionine [mitochondria]
   Genes: PAS_chr3_0036

129. CO2 transport (diffusion), mitochondrial (CO2tm)
   CO2 [cytosol] ⇌ CO2 [mitochondria]

130. carnithine-acetylcarnithine carrier, mitochondrial (CRNCARtm)
   Carnitine [mitochondria] + O-Acetylcarnitine [cytosol] → O-Acetylcarnitine [mitochondria] + Carnitine [cytosol]
   Genes: PAS_chr2-2_0355

131. dihydroxyacetone phosphate transport, mitochondrial (DHAPtm)
   Dihydroxyacetone phosphate [mitochondria] ⇌ Dihydroxyacetone phosphate [cytosol]

132. ethanol transport to mitochondria (diffusion) (ETOHtm)
   Ethanol [cytosol] ⇌ Ethanol [mitochondria]

133. FAD/FMN antiport (FADFMNtm)
   FAD [cytosol] + FMN [mitochondria] → FMN [cytosol] + FAD [mitochondria]
   Genes: PAS_chr3_0429

134. glycerol-3-phosphate shuttle (GLYC3Ptmc)
   Glycerol 3-phosphate [cytosol] ⇌ Glycerol 3-phosphate [mitochondria]

135. H2O transport, mitochondrial (H2Otm)
   H2O [cytosol] ⇌ H2O [mitochondria]

136. Hydroxymethylglutaryl-CoA reversible mitochondrial transport (HMGCOAtm)
   Hydroxymethylglutaryl-CoA [cytosol] ⇌ Hydroxymethylglutaryl-CoA [mitochondria]

137. NH3 mitochondrial transport (NH4tm)
   Ammonium [cytosol] ⇌ Ammonium [mitochondria]

138. O2 transport (diffusion) (O2tm)
   Oxygen [cytosol] ⇌ Oxygen [mitochondria]

139. oxaloacetate transport, mitochondrial (OAAt2m)
   H+ [cytosol] + Oxaloacetate [cytosol] → H+ [mitochondria] + Oxaloacetate [mitochondria]
   Genes: PAS_chr1-1_0081

140. ornithine mitochondrial transport via proton antiport (ORNt3m)
   H+ [cytosol] + Ornithine [mitochondria] → H+ [mitochondria] + Ornithine [cytosol]
   Genes: PAS_chr2-1_0530 or PAS_chr3_0100

141. protoporphyrinogen IX mitochondrial transport (PPPG9tm)
   Protoporphyrinogen IX [cytosol] ⇌ Protoporphyrinogen IX [mitochondria]

142. GTP/GDP translocase, mitochondrial (electroneutral) (GTPt2m)
   H+ [cytosol] + GTP [cytosol] + GDP [mitochondria] → H+ [mitochondria] + GDP [cytosol] + GTP [mitochondria]
   Genes: PAS_chr3_0255

143. 2obut transporter (mitochondrial) (2OBUTtm)
   2-Oxobutanoate [cytosol] ⇌ 2-Oxobutanoate [mitochondria]

144. Alanine transport from mitochondia to cytoplasm (ALAtmi)
   L-Alanine [mitochondria] → L-Alanine [cytosol]
   Genes: PAS_chr3_0434

145. 2-phenylethanol reversible transport, mitochondrial (2PHETOHtm)
   2-Phenylethanol [mitochondria] ⇌ 2-Phenylethanol [cytosol]

146. phosphatidylserine mitochondrial  transport, yeast-specific (PStm_PP)
   phosphatidylserine, yeast-specific [cytosol] ⇌ phosphatidylserine, yeast-specific [mitochondria]

147. CoA transporter (mitochondrial), irreversible (COAtim)
   CoA [cytosol] → CoA [mitochondria]
   Genes: PAS_chr1-3_0250

148. phosphatidylethanolamine mitochondrial transport, yeast-specific (PEtm_PP)
   phosphatidylethanolamine, yeast-specific [cytosol] ⇌ phosphatidylethanolamine, yeast-specific [mitochondria]

149. UTP/UMP antiport (UTPtm)
   2 H+ [cytosol] + UTP [cytosol] + UMP [mitochondria] → 2 H+ [mitochondria] + UMP [cytosol] + UTP [mitochondria]
   Genes: PAS_chr1-4_0423

150. Isoleucine transport from mitochondria to cytosol (ILEtmi)
   L-Isoleucine [mitochondria] → L-Isoleucine [cytosol]
   Genes: PAS_chr3_0434

151. phosphate transport via hydroxide ion symport, mitochondrial (PIt5m)
   Phosphate [cytosol] + hydroxide ion [mitochondria] ⇌ Phosphate [mitochondria] + hydroxide ion [cytosol]
   Genes: PAS_chr4_0488

152. aspartate mitochondrial transport via proton symport (ASPt2m)
   H+ [cytosol] + L-Aspartate [cytosol] → H+ [mitochondria] + L-Aspartate [mitochondria]

153. Aspartate-glutamate transporter (ASPGLU2m)
   L-Glutamate [cytosol] + L-Aspartate [mitochondria] → L-Glutamate [mitochondria] + L-Aspartate [cytosol]
   Genes: PAS_chr3_0434 or PAS_chr4_0592